Staphylococcus_aureus_subsp._aureus_N315_GCF_000009645.1 (wupeng1998/PEAR): Folate biosynthesis
Organism: Staphylococcus aureus subsp. aureus N315
4 reactions and 4 genes.
The model file names no subsystems; reactions are grouped by the subsystem or pathway that their identifiers have in BiGG, VMH, KEGG or MetaCyc, so a group may be only a fragment of its pathway.

- Reduced acceptor, AH2, Hydrogen-donor, Donor + S-Adenosyl-L-methionine + GTP -> (8S)-3',8-cyclo-7,8-dihydroguanosine 5'-triphosphate + Acceptor, Hydrogen-acceptor, A, Oxidized donor + 5'-Deoxyadenosine + L-Methionine in the cytosol. GTP 3',8-cyclase [(8S)-3',8-cyclo-7,8-dihydroguanosine 5'-triphosphate-forming], encoded by WP_000230173.1.
- 2 Thiocarboxy-[sulfur-carrier protein], [Sulfur-carrier protein]-Gly-NH-CH2-C(O)SH + Cyclic pyranopterin monophosphate -> 2 Sulfur-carrier protein, [Sulfur-carrier protein], [Sulfur-carrier protein]-Gly-Gly + Molybdopterin in the cytosol. thiocarboxylated molybdopterin synthase:cyclic pyranopterin phosphate sulfurtransferase, encoded by WP_000808495.1 or WP_000808495.1.
- 1198 Dihydroneopterin -> 1198 2 Amino 4 hydroxy 6 hydroxymethyl 7 8 dihydropteridine + 1198 Glycolaldehyde in the cytosol. Dihydroneopterin aldolase, encoded by WP_001154302.1.
- 1198 2 Amino 4 hydroxy 6 hydroxymethyl 7 8 dihydropteridine + 1198 ATP -> 1198 2 Amino 4 hydroxy 6 hydroxymethyl 7 8 dihydropteridine diphosphate C7H8N5O8P2 + 1198 AMP in the cytosol. ATP:2-amino-4-hydroxy-6-hydroxymethyl-7,8-dihydropteridine 6'-pyrophosphotransferase, encoded by WP_000613722.1.